AGORA2 Proteus mirabilis HI4320, a genome-scale metabolic model of Proteus mirabilis HI4320: subsystems with one or two reactions
Reactions are grouped by the subsystem they have in other AGORA2 strains.

Chlorocyclohexane and chlorobenzene degradation
- 2-Chloro-cis,cis-muconate + H+ <-> Hydrochloric Acid + trans-4-Carboxymethylenebut-2-en-4-olide in the cytoplasm. 2-chloro-2,5-dihydro-5-oxofuran-2-acetate lyase (decyclizing), encoded by PMI_RS16320 [WP_004246931.1].
- 2-Chloro-2,5-dihydro-5-oxofuran-2-acetate <-> 3-Chloro-cis,cis-muconate + H+ in the cytoplasm. (2R)-2-chloro-2,5-dihydro-5-oxofuran-2-acetate lyase (ring-opening), encoded by PMI_RS16320 [WP_004246931.1].

Benzoate degradation
- 2-Hydroxymuconate <-> 4-Oxalocrotonate in the cytoplasm. 4-oxalocrotonate tautomerase (EC 5.3.2.6), encoded by PMI_RS14025.

Toluene degradation
- (Hydroxymethylphenyl)succinyl-CoA + NAD+ <-> Benzoylsuccinyl-CoA + H+ + NADH in the cytoplasm. (3S)-3-Hydroxyacyl-CoA:NAD+ oxidoreductase, encoded by fadB [PMI_RS17640] or fadJ [PMI_RS08860].
- 4-Methylmuconolactone <-> 3-Methylmuconolactone in the cytoplasm. 4-Carboxymethyl-4-methylbut-2-en-1,4-olide methylmutase, encoded by purE [WP_012368268.1].

Carbon fixation pathways in prokaryotes
- 3-hydroxypropanoyl-CoA(4-) <-> H2O + acryloyl-CoA(4-) in the cytoplasm. 3-Hydroxypropionyl-CoA hydro-lyase, encoded by fadJ [PMI_RS08860] or fadB [PMI_RS17640] or edd [PMI_RS13605] or edd [WP_004249150.1].

Plant polysaccharide degradation
- Apigenin 7-O-beta-D-glucoside + UDP-apiose <-> Apigenin 7-O-[beta-D-apiosyl-(1->2)-beta-D-glucoside] + H+ + UDP in the cytoplasm. UDP-apiose:apigenin 7-O-beta-D-glucoside 2-O-beta-D-apiofuranosyltransferase, encoded by tgt [PMI_RS00365].
- H2O + Raffinose -> D-Fructose + Melibiose in the cytoplasm. raffinose hydrolyzing enzyme (EC 3.2.1.26), encoded by PMI_RS10790.

Ether lipid metabolism
- Acyl coenzyme A + 1-Alkenylglycerophosphocholine <-> Choline plasmalogen + CoA + H+ in the cytoplasm. Acyl-CoA:1-O-alk-1-enyl-glycero-3-phosphocholine 2-O-acyltransferase, encoded by PMI_RS15710 [WP_012368662.1].

Atrazine degradation
- Biuret + H2O <-> Allophanate + Ammonium in the cytoplasm. biuret amidohydrolase, encoded by def [WP_004246867.1] or def [PMI_RS13955] or def [PMI_RS16310] or def [WP_004246933.1].
- Biuret + H2O + H+ <-> CO2 + Ammonium + Urea in the cytoplasm. Biuret amidohydrolase, encoded by def [PMI_RS13955] or def [WP_004246933.1] or def [PMI_RS16310] or def [WP_004246867.1].

C5-branched dibasic acid metabolism
- (3S)-Citryl-CoA <-> Acetyl-CoA + H+ + Oxaloacetate in the cytoplasm. (3S)-citryl-CoA oxaloacetate-lyase (acetyl-CoA-forming), encoded by pabC [WP_012367764.1] or pabC [PMI_RS04240].

Diphthamide synthesis
- ATP + Ammonium + Peptide diphthine <-> ADP + H+ + Peptide diphthamide + phosphate in the cytoplasm. Diphthine:ammonia ligase (ADP-forming), encoded by PMI_RS09235 [WP_012368132.1].

Nicotine degradation
- 2,3-Dimethylmalate <-> Propionate + Pyruvate in the cytoplasm. 2,3-Dimethylmalate pyruvate-lyase, encoded by menB [WP_004243669.1].
- Methylitaconate <-> 2,3-Dimethylmaleate in the cytoplasm. Methylitaconate delta2-delta3-isomerase, encoded by dsbC [WP_004244030.1].

Ascorbate and aldarate metabolism
- D-Galactarate -> 5-Dehydro-4-deoxy-D-glucarate + H2O in the cytoplasm. galactarate dehydratase (EC 4.2.1.42), encoded by WP_036908853.1 or rffG [PMI_RS16500] or PMI_RS15765.

tRNA Charging
- L-Glutamyl-tRNA(Glu) + H+ + NADPH -> L-Glutamate 1-semialdehyde + NADP+ + tRNA (Glu) in the cytoplasm. glutamyl-tRNA reductase (EC 1.2.1.70), encoded by hemA [PMI_RS05260] or hemA [WP_004242677.1].
- ATP + L-glutamate + tRNA (Glu) -> AMP + L-Glutamyl-tRNA(Glu) + Diphosphate in the cytoplasm. Glutamyl-tRNA synthetase (EC 6.1.1.17), encoded by gltX [PMI_RS08960].

Naphthalene degradation
- Pyruvate + Salicylaldehyde <-> H2O + trans-O-Hydroxybenzylidenepyruvate in the cytoplasm. (3E)-4-(2-hydroxyphenyl)-2-oxobut-3-enoate hydro-lyase, encoded by queD [PMI_RS11090].
- 2-Methylnaphthalene + Fumarate -> Naphthyl-2-methyl-succinic acid in the cytoplasm. Spore photoproduct lyase (EC 4.1.99.-), encoded by ribB [WP_004245565.1].

Biosynthesis of siderophore group nonribosomal peptides
- H2O + Isochorismate -> 2,3-Dihydro-2,3-dihydroxybenzoate + Pyruvate in the cytoplasm. isochorismatase (EC 3.3.2.1), encoded by PMI_RS02000.

Transport, extracellular
- H+ + Indolepyruvate <-> CO2 + indol-3-ylacetaldehyde in the cytoplasm. Indole-3-pyruvate decarboxylase (EC 4.1.1.43, 4.1.1.74), encoded by PMI_RS04150 [WP_012367760.1].

Histone phosphorylation
- Protein serine <-> [Protein]-D-serine in the cytoplasm. [Protein]-L-serine epimerase, encoded by murI [PMI_RS16055] or murI [WP_012368686.1].
- ATP + Protein histidine -> ADP + H+ + Protein N-pros-phosphohistidine in the cytoplasm. ATP:protein-L-histidine N(pi)-phosphotransferase, encoded by ackA [PMI_RS08685] or ackA [WP_004243716.1].

Limonene and pinene degradation
- cis-2-Methyl-5-isopropylhexa-2,5-dienal + H2O + NAD+ <-> cis-2-Methyl-5-isopropylhexa-2,5-dienoic acid + 2 H+ + NADH in the cytoplasm. cis-2-Methyl-5-isopropylhexa-2,5-dienal dehydrogenase, encoded by asd [PMI_RS15520] or PMI_RS08780 [WP_004243737.1] or asd [WP_004249769.1].
- H2O + NAD+ + trans-2-Methyl-5-isopropylhexa-2,5-dienal <-> 2 H+ + NADH + trans-2-Methyl-5-isopropylhexa-2,5-dienoic acid in the cytoplasm. trans-2-Methyl-5-isopropylhexa-2,5-dienal dehydrogenase, encoded by asd [PMI_RS15520] or PMI_RS08780 [WP_004243737.1] or asd [WP_004249769.1].

Cyanoamino acid metabolism
- (Z)-Phenylacetaldehyde oxime <-> Benzyl cyanide + H2O in the cytoplasm. (Z)-phenylacetaldehyde-oxime hydro-lyase, encoded by alr [WP_012368018.1] or alr [PMI_RS13515] or alr [PMI_RS07310] or alr [PMI_RS08700] or alr [WP_004245898.1] or alr [WP_012368107.1].

Aminophosphonate metabolism
- H2O + Phosphonoacetaldehyde -> Acetaldehyde + phosphate in the cytoplasm. phosphonoacetaldehyde hydrolase (EC 3.11.1.1), encoded by phnX [PMI_RS15240] or phnX [WP_012368613.1].

Oxidative phosphorylation
- H2O + Diphosphate -> H+ + 2 phosphate in the cytoplasm. Inorganic Diphosphatase (EC 3.6.1.1), encoded by ppa [PMI_RS16905] or ppa [WP_004246260.1] or nudF [WP_004245558.1].

Lipoate metabolism
- ATP + Lipoate <-> lipoyl-AMP(1-) + Diphosphate in the cytoplasm. RE1944 (EC 2.3.1.65), encoded by PMI_RS12395 or lplA [PMI_RS05110].

Phosphatidylinositol phosphate metabolism
- H2O + 1-phosphatidyl-1D-myo-inositol 3-phosphate(3-) <-> 1-phosphatidyl-1D-myo-inositol(1-) + phosphate in the cytoplasm. RE3270C, encoded by hxpB [WP_004242581.1].

Isoquinoline alkaloid biosynthesis
- 1,2-Dehydroreticulinium + NADPH <-> NADP+ + (R)-Reticuline in the cytoplasm. (R)-reticuline:NADP+ oxidoreductase, encoded by PMI_RS12560 [WP_004245714.1].
- S-Adenosyl-L-methionine + Phospholipid olefinic fatty acid <-> S-Adenosyl-L-homocysteine + H+ + Phospholipid methylene fatty acid in the cytoplasm. S-Adenosyl-L-methionine:unsaturated-phospholipid methyltransferase, encoded by PMI_RS11695 [WP_004249461.1] or ubiE [PMI_RS17575].

Carbon fixation in photosynthetic organisms
- H2O + Sedoheptulose 1,7-bisphosphate -> phosphate + Sedoheptulose 7-phosphate in the cytoplasm. Sedoheptulose 1,7-bisphosphate 1-phosphohydrolase, encoded by hisB [PMI_RS03260].

CoA catabolism
- N-[(R)-pantothenoyl]-L-cysteinate + ATP <-> N-((R)-4-Phosphopantothenoyl)-L-cysteine + ADP + H+ in the cytoplasm. ATP:Pantothenate 4-Phosphotransferase (EC 2.7.1.33), encoded by coaA [PMI_RS16100].

Bile acid synthesis
- NAD+ + 5beta-cholestane-3alpha,7alpha,26-triol <-> H+ + NADH + 3alpha,7alpha-dihydroxy-5beta-cholestan-26-al in the cytoplasm. Alcohol Dehydrogenase Bile Acid Biosynthesis, encoded by yiaY [WP_004244521.1] or PMI_RS13390 [WP_012368485.1] or PMI_RS13905 [WP_012368518.1] or yiaY [PMI_RS03235] or adhE [PMI_RS07195].